One subsystem of Path2Models BMID000000140974, a genome-scale metabolic model of Nitrosomonas eutropha (strain C91): 15 reactions and 11 genes.
The model assigns no subsystems; reactions are grouped by the KEGG pathway of their KEGG reaction, so a group may be only a fragment of its pathway. Arrows are two-way because the pipeline did not curate directions.

1. pyridoxine 5'-phosphate synthase, EC 2.6.99.2
   H(+) + 2 H2O + pyridoxine 5'-phosphate(2-) + phosphate <-> 3-ammonio-2-oxopropyl phosphate(1-) + 1-deoxy-D-xylulose 5-phosphate(2-)  (intracellular)
   Genes: Neut_1776 or MetaCyc_GHT6_1811_MONOMER

2. R07406, EC 1.1.1.262
   2 H(+) + (2S)-2-amino-3-oxo-4-(phosphonatooxy)butanoate <-> 3-ammonio-2-oxopropyl phosphate(1-) + CO(2)  (intracellular)

3. 2-(Acetamidomethylene)succinate amidohydrolase (deaminating, decarboxylating), EC 3.5.1.29
   H(+) + 2-(acetamidomethylidene)succinate(2-) + 2 H2O <-> CO(2) + NH4(+) + 4-oxobutanoate + acetate  (intracellular)

4. 3-Hydroxy-2-methylpyridine-4,5-dicarboxylate 4-carboxy-lyase, EC 4.1.1.51
   H(+) + 5-hydroxy-6-methylpyridine-3,4-dicarboxylate <-> CO(2) + 5-hydroxy-6-methylpyridine-3-carboxylate  (intracellular)

5. 3-hydroxy-2-methylpyridine-5-carboxylate,NADPH:oxygen oxidoreductase (decyclizing), EC 1.14.12.4
   5-hydroxy-6-methylpyridine-3-carboxylate + dioxygen + NADPH <-> 2-(acetamidomethylidene)succinate(2-) + NADP(+)  (intracellular)

6. Pyridoxine 5-phosphate:oxygen oxidoreductase, EC 1.4.3.5
   dioxygen + pyridoxine 5'-phosphate(2-) <-> pyridoxal 5'-phosphate + hydrogen peroxide  (intracellular)

7. 4-Pyridoxolactone lactonohydrolase, EC 3.1.1.27
   H(+) + 4-pyridoxate <-> 4-pyridoxolactone + H2O  (intracellular)

8. Pyridoxal:NAD+ 4-oxidoreductase, EC 1.1.1.107
   H(+) + NADH(2-) + 4-pyridoxolactone <-> pyridoxal + NAD(+)  (intracellular)
   Genes: MetaCyc_GHT6_480_MONOMER

9. NAD-dependent threonine 4-phosphate dehydrogenase, EC 1.1.1.262
   2 H(+) + NADH(2-) + (2S)-2-amino-3-oxo-4-(phosphonatooxy)butanoate <-> 4-(phosphonooxy)-L-threonine + NAD(+)  (intracellular)
   Genes: Neut_1218 or MetaCyc_GHT6_1241_MONOMER

10. 4-phospho-D-erythronate:NAD+ 2-oxidoreductase, EC 1.1.1.290
   H(+) + NADH(2-) + (R)-3-hydroxy-2-oxo-4-(phosphonatoooxy)butanoate <-> 4-O-phosphonato-D-erythronate(3-) + NAD(+)  (intracellular)
   Genes: MetaCyc_GHT6_1600_MONOMER

11. D-erythrose 4-phosphate:NAD+ oxidoreductase, EC 1.2.1.72
   H2O + D-erythrose 4-phosphate(2-) + NAD(+) <-> 2 H(+) + NADH(2-) + 4-O-phosphonato-D-erythronate(3-)  (intracellular)
   Genes: MetaCyc_GHT6_343_MONOMER

12. O-Phospho-4-hydroxy-L-threonine phospho-lyase (adding water), EC 4.2.3.1
   H2O + 4-(phosphonooxy)-L-threonine <-> 4-hydroxy-L-threonine + phosphate  (intracellular)
   Genes: Neut_0864

13. O-Phospho-4-hydroxy-L-threonine:2-oxoglutarate aminotransferase, EC 2.6.1.52
   2-oxoglutarate + 4-(phosphonooxy)-L-threonine <-> (R)-3-hydroxy-2-oxo-4-(phosphonatoooxy)butanoate + L-glutamate  (intracellular)
   Genes: Neut_1572 or MetaCyc_GHT6_1601_MONOMER

14. Pyridoxine:oxygen oxidoreductase (deaminating), EC 1.1.3.12, 1.4.3.5
   dioxygen + pyridoxine <-> hydrogen peroxide + pyridoxal  (intracellular)

15. Pyridoxamine:pyruvate aminotransferase, EC 2.6.1.30
   pyruvate + pyridoxaminium(1+) <-> pyridoxal + L-alanine zwitterion  (intracellular)
   Genes: MetaCyc_GHT6_203_MONOMER

Subsystem: Vitamin B6 metabolism